One subsystem of AGORA2 Staphylococcus aureus subsp aureus str JKD6009, a genome-scale metabolic model of Staphylococcus aureus subsp aureus str JKD6009, version 2.01: 191 reactions and 147 genes (part 2 of 2).

89. Glycyl-L-proline transport via ABC system
   ATP [cytosol] + Glycylproline [extracellular space] + H2O [cytosol] -> ADP [cytosol] + Glycylproline [cytosol] + H+ [cytosol] + phosphate [cytosol]
   Genes: (SA009_RS10925 or SA009_RS10905) or (SA009_RS10935 or SA009_RS10895) or (SA009_RS10920 or SA009_RS10900) or SA009_RS02070 or (SA009_RS03950 or SA009_RS14860 or SA009_RS10910)
   MetaNetX MNXR27780

90. Glycyl-L-tyrosine transport via ABC system
   ATP [cytosol] + Glycyl-L-tyrosine [extracellular space] + H2O [cytosol] -> ADP [cytosol] + Glycyl-L-tyrosine [cytosol] + H+ [cytosol] + phosphate [cytosol]
   Genes: (SA009_RS10925 or SA009_RS10905) or (SA009_RS10895 or SA009_RS10935) or (SA009_RS10900 or SA009_RS10920) or SA009_RS02070 or (SA009_RS03950 or SA009_RS14860 or SA009_RS10910)
   MetaNetX MNXR29611

91. Glycine Reversible Transport via Proton Symport
   Glycine [extracellular space] + H+ [extracellular space] <-> Glycine [cytosol] + H+ [cytosol]
   Genes: 546343.3.2619_7.peg or 546343.3.820_7.peg
   MetaNetX MNXR100368

92. H2O Transport via Diffusion
   H2O [extracellular space] <-> H2O [cytosol]
   MetaNetX MNXR98641

93. h2s transport (diffusion)
   Hydrogen sulfide [extracellular space] <-> Hydrogen sulfide [cytosol]
   MetaNetX MNXR31666

94. Heme transport via ABC system, EC 3.6.3.41
   ATP [cytosol] + H2O [cytosol] + Protoheme [extracellular space] -> ADP [cytosol] + H+ [cytosol] + Protoheme [cytosol] + phosphate [cytosol]
   Genes: SA009_RS13270 and (SA009_RS11505 or SA009_RS09330 or SA009_RS13280) and SA009_RS13275
   MetaNetX MNXR76153

95. Mercury (Hg+2) ABC transporter
   ATP [cytosol] + H2O [cytosol] + Hg2+ [cytosol] -> ADP [cytosol] + H+ [cytosol] + Hg2+ [extracellular space] + phosphate [cytosol]
   Genes: SA009_RS07330
   MetaNetX MNXR2956

96. Transport of L-Histidine by Y+ Transporter
   L-histidine [cytosol] <-> L-histidine [extracellular space]
   Genes: 546343.3.1276_16.peg

97. Hydroxymethylpyrimidine transport via ABC
   4-Amino-5-hydroxymethyl-2-methylpyrimidine [extracellular space] + ATP [cytosol] + H2O [cytosol] -> 4-Amino-5-hydroxymethyl-2-methylpyrimidine [cytosol] + ADP [cytosol] + H+ [cytosol] + phosphate [cytosol]
   Genes: 546343.3.2502_29.peg

98. L-isoleucine reversible transport via proton symport
   H+ [extracellular space] + L-isoleucine [extracellular space] <-> H+ [cytosol] + L-isoleucine [cytosol]
   Genes: SA009_RS11325 or SA009_RS03735 or SA009_RS01650
   MetaNetX MNXR3095

99. Transport of L-Isoleucine  via Sodium Symport
   L-isoleucine [extracellular space] + Sodium [extracellular space] -> L-isoleucine [cytosol] + Sodium [cytosol]
   Genes: 546343.3.2703_27.peg or 546343.3.325_27.peg
   MetaNetX MNXR100823

100. Inosine Transport in via Proton Symport, Reversible
   H+ [extracellular space] + Inosine [extracellular space] <-> H+ [cytosol] + Inosine [cytosol]
   Genes: SA009_RS05295
   MetaNetX MNXR100850

101. Lactose transport via PEP:Pyr PTS, EC 2.8.3.1
   Lactose [extracellular space] + Phosphoenolpyruvate [cytosol] -> Lactose 6-phosphate [cytosol] + Pyruvate [cytosol]
   Genes: SA009_RS02665 or SA009_RS02670 or SA009_RS02665
   MetaNetX MNXR3198

102. L-leucine reversible transport via proton symport
   H+ [extracellular space] + L-leucine [extracellular space] <-> H+ [cytosol] + L-leucine [cytosol]
   Genes: SA009_RS01650 or SA009_RS03735 or SA009_RS11325
   MetaNetX MNXR3223

103. Transport of L-Leucine via Sodium Symport
   L-leucine [extracellular space] + Sodium [extracellular space] -> L-leucine [cytosol] + Sodium [cytosol]
   Genes: 546343.3.2703_27.peg or 546343.3.325_27.peg
   MetaNetX MNXR101056

104. L-lysine transport out via proton antiport (cytoplasm to extracellular)
   H+ [extracellular space] + L-lysine [cytosol] -> H+ [cytosol] + L-lysine [extracellular space]
   Genes: SA009_RS06120

105. L-Lactate Reversible Transport via Proton Symport
   H+ [extracellular space] + L-lactate [extracellular space] <-> H+ [cytosol] + L-lactate [cytosol]
   Genes: SA009_RS13345 or SA009_RS11530
   MetaNetX MNXR101277

106. na1[c]/malate symporter
   L-malate [extracellular space] + Sodium [extracellular space] <-> L-malate [cytosol] + Sodium [cytosol]
   Genes: SA009_RS12720
   MetaNetX MNXR27594

107. L-malate reversible transport via proton symport
   H+ [extracellular space] + L-malate [extracellular space] <-> H+ [cytosol] + L-malate [cytosol]
   Genes: SA009_RS12720
   MetaNetX MNXR3409

108. maltohexaose transport via ABC system
   ATP [cytosol] + H2O [cytosol] + Maltohexaose [extracellular space] -> ADP [cytosol] + H+ [cytosol] + Maltohexaose [cytosol] + phosphate [cytosol]
   Genes: SA009_RS03835 or SA009_RS03840 or SA009_RS03825 or SA009_RS03830
   MetaNetX MNXR55687

109. Maltotriose transport via ABC system, EC 3.6.3
   ATP [cytosol] + H2O [cytosol] + maltotriose [extracellular space] -> ADP [cytosol] + H+ [cytosol] + maltotriose [cytosol] + phosphate [cytosol]
   Genes: SA009_RS03840 and SA009_RS03825 and SA009_RS03835 and SA009_RS03830
   MetaNetX MNXR55689

110. maltose transport via ABC system, EC 3.6.3.19
   ATP [cytosol] + H2O [cytosol] + Maltose [extracellular space] -> ADP [cytosol] + H+ [cytosol] + Maltose [cytosol] + phosphate [cytosol]
   Genes: SA009_RS03825 or SA009_RS03825 or (SA009_RS03840 and SA009_RS03835 and SA009_RS03830)
   MetaNetX MNXR3403

111. maltose transport via PEP:Pyr PTS
   Maltose [extracellular space] + Phosphoenolpyruvate [cytosol] -> Maltose 6-phosphate [cytosol] + Pyruvate [cytosol]
   Genes: SA009_RS12505 and unknown genes
   MetaNetX MNXR3404

112. Mannose-6-phosphate transport via phosphate antiport
   D-Mannose 6-phosphate [extracellular space] + 2 phosphate [cytosol] -> D-Mannose 6-phosphate [cytosol] + 2 phosphate [extracellular space]
   Genes: SA009_RS03865
   MetaNetX MNXR3419

113. mannose transport via ABC transporter
   ATP [cytosol] + H2O [cytosol] + D-Mannose [extracellular space] -> ADP [cytosol] + H+ [cytosol] + D-Mannose [cytosol] + phosphate [cytosol]

114. D-mannose transport via PEP:Pyr PTS
   D-Mannose [extracellular space] + Phosphoenolpyruvate [cytosol] -> D-Mannose 6-phosphate [cytosol] + Pyruvate [cytosol]
   Genes: SA009_RS09145 and SA009_RS09145 and unknown gene and SA009_RS09145 and SA009_RS12505
   MetaNetX MNXR3429

115. L-methionyl-L-alanine transport via ABC system
   ATP [cytosol] + H2O [cytosol] + L-methionyl-L-alanine [extracellular space] -> ADP [cytosol] + H+ [cytosol] + L-methionyl-L-alanine [cytosol] + phosphate [cytosol]
   Genes: (SA009_RS10925 or SA009_RS10905) or (SA009_RS10935 or SA009_RS10895) or (SA009_RS10920 or SA009_RS10900) or SA009_RS02070 or (SA009_RS10910 or SA009_RS14860 or SA009_RS03950)
   MetaNetX MNXR79907

116. D-methionine transport via ABC system
   ATP [cytosol] + H2O [cytosol] + D-Methionine [extracellular space] -> ADP [cytosol] + H+ [cytosol] + D-Methionine [cytosol] + phosphate [cytosol]
   Genes: (SA009_RS01555 or SA009_RS06190) and (SA009_RS01560 or SA009_RS06185) and unknown gene
   MetaNetX MNXR3489

117. L-methionine S-oxide transport via ABC system
   ATP [cytosol] + H2O [cytosol] + L-Methionine Sulfoxide [extracellular space] -> ADP [cytosol] + H+ [cytosol] + L-Methionine Sulfoxide [cytosol] + phosphate [cytosol]
   Genes: (SA009_RS06185 or SA009_RS01560) and unknown gene and (SA009_RS01555 or SA009_RS06190)
   MetaNetX MNXR3496

118. L-methionine R-oxide transport via ABC system
   ATP [cytosol] + H2O [cytosol] + L-methionine-R-sulfoxide [extracellular space] -> ADP [cytosol] + H+ [cytosol] + L-methionine-R-sulfoxide [cytosol] + phosphate [cytosol]
   Genes: (SA009_RS01555 or SA009_RS06190) and unknown gene and (SA009_RS06185 or SA009_RS01560)
   MetaNetX MNXR27805

119. L-methionine transport via ABC system
   ATP [cytosol] + H2O [cytosol] + L-methionine [extracellular space] -> ADP [cytosol] + H+ [cytosol] + L-methionine [cytosol] + phosphate [cytosol]
   Genes: 546343.3.1240_23.peg or 546343.3.1242_25.peg or 546343.3.1869_23.peg or 546343.3.2543_28.peg or 546343.3.2545_26.peg or 546343.3.305_25.peg or 546343.3.307_23.peg
   MetaNetX MNXR3503

120. L-methionine reversible transport via proton symport
   H+ [extracellular space] + L-methionine [extracellular space] <-> H+ [cytosol] + L-methionine [cytosol]
   Genes: 546343.3.1286.peg

121. Menaquinone Secretion/ Uptake (Menaquinone 8)
   Menaquinone 8 [cytosol] <-> Menaquinone 8 [extracellular space]

122. mannitol transport via PEP:Pyr PTS
   D-Mannitol [extracellular space] + Phosphoenolpyruvate [cytosol] -> D-Mannitol 1-phosphate [cytosol] + Pyruvate [cytosol]
   Genes: SA009_RS12505 and unknown gene and SA009_RS05370 and SA009_RS05370 and SA009_RS05360
   MetaNetX MNXR38088

123. manganese transport via ABC system, EC 3.6.3.35
   ATP [cytosol] + H2O [cytosol] + Mn2+ [extracellular space] -> ADP [cytosol] + H+ [cytosol] + Mn2+ [cytosol] + phosphate [cytosol]
   Genes: unknown gene and SA009_RS04330 and SA009_RS04320 and SA009_RS04325
   MetaNetX MNXR19986

124. manganese transport in via proton symport
   H+ [extracellular space] + Mn2+ [extracellular space] -> H+ [cytosol] + Mn2+ [cytosol]
   Genes: SA009_RS02540
   MetaNetX MNXR69476

125. Menaquinone 7 secretion
   Menaquinone 7 [cytosol] -> Menaquinone 7 [extracellular space]

126. Nicotinic acid transport by proton symport reversible
   H+ [cytosol] + Nicotinate [cytosol] <-> H+ [extracellular space] + Nicotinate [extracellular space]

127. sodium transport out via proton antiport
   H+ [extracellular space] + Sodium [cytosol] -> H+ [cytosol] + Sodium [extracellular space]
   Genes: (SA009_RS11005 or SA009_RS04315 or SA009_RS04090) or (SA009_RS01185 and (SA009_RS04090 or SA009_RS11005 or SA009_RS04315))

128. Nicotinamide transport by proton symport reversible
   H+ [cytosol] + Nicotinamide [cytosol] <-> H+ [extracellular space] + Nicotinamide [extracellular space]
   MetaNetX MNXR29121

129. Transport of Ammonium ion, EC 3.2.1.18
   Ammonium [extracellular space] <-> Ammonium [cytosol]
   MetaNetX MNXR82602

130. nickel transport via ABC system, EC 3.6.3.24
   ATP [cytosol] + H2O [cytosol] + nickel [extracellular space] -> ADP [cytosol] + H+ [cytosol] + nickel [cytosol] + phosphate [cytosol]
   Genes: SA009_RS12540
   MetaNetX MNXR19978

131. nitrate transport in via proton symport
   H+ [extracellular space] + Nitrate [extracellular space] -> H+ [cytosol] + Nitrate [cytosol]
   Genes: SA009_RS06790
   MetaNetX MNXR3846

132. nitrate transport in via nitrite antiport
   Nitrite [cytosol] + Nitrate [extracellular space] -> Nitrite [extracellular space] + Nitrate [cytosol]
   Genes: 546343.3.1365_9.peg

133. O2 transport in via diffusion
   O2 [extracellular space] -> O2 [cytosol]

134. Lead (Pb+2) ABC transporter
   ATP [cytosol] + H2O [cytosol] + Lead [cytosol] -> ADP [cytosol] + H+ [cytosol] + Lead [extracellular space] + phosphate [cytosol]
   Genes: SA009_RS07330
   MetaNetX MNXR94339

135. pimelate transport via diffusion, reversible
   Pimelate [extracellular space] <-> Pimelate [cytosol]

136. phosphate transport via ABC system, EC 3.6.3.27
   ATP [cytosol] + H2O [cytosol] + phosphate [extracellular space] -> ADP [cytosol] + H+ [cytosol] + 2 phosphate [cytosol]
   Genes: SA009_RS02985 and SA009_RS03000 and SA009_RS02990 and SA009_RS02995
   MetaNetX MNXR4293

137. PIt6b irreversible
   H+ [extracellular space] + phosphate [extracellular space] -> H+ [cytosol] + phosphate [cytosol]
   Genes: SA009_RS04480

138. PIt7ir
   3 Sodium [extracellular space] + phosphate [extracellular space] -> 3 Sodium [cytosol] + phosphate [cytosol]
   Genes: SA009_RS11545

139. Pantothenate sodium symporter
   Sodium [extracellular space] + (R)-Pantothenate [extracellular space] -> Sodium [cytosol] + (R)-Pantothenate [cytosol]
   Genes: 546343.3.364_1.peg
   MetaNetX MNXR103054

140. Diphosphate export via proton symport
   H+ [cytosol] + Diphosphate [cytosol] -> H+ [extracellular space] + Diphosphate [extracellular space]
   Genes: SA009_RS04480
   MetaNetX MNXR29077

141. Transport of Proline via Pat4
   L-proline [extracellular space] <-> L-proline [cytosol]
   Genes: SA009_RS09560
   MetaNetX MNXR4457

142. L proline transport in via proton symport
   H+ [extracellular space] + L-proline [extracellular space] -> H+ [cytosol] + L-proline [cytosol]
   Genes: SA009_RS09560

143. Na+/Proline-L Symporter
   Sodium [extracellular space] + L-proline [extracellular space] -> Sodium [cytosol] + L-proline [cytosol]
   Genes: SA009_RS01830
   MetaNetX MNXR103197

144. Putrescine-ABC transport, EC 3.6.3.31
   ATP [cytosol] + H2O [cytosol] + Putrescine [extracellular space] -> ADP [cytosol] + H+ [cytosol] + phosphate [cytosol] + Putrescine [cytosol]
   Genes: unknown gene and SA009_RS02555 and SA009_RS02565 and SA009_RS02570 and unknown genes and SA009_RS02560
   MetaNetX MNXR29076

145. riboflavin transport in via proton symport reversible
   H+ [extracellular space] + Riboflavin [extracellular space] <-> H+ [cytosol] + Riboflavin [cytosol]
   Genes: SA009_RS04835
   MetaNetX MNXR4624

146. salicin transport via PEP:Pyr PTS
   Phosphoenolpyruvate [cytosol] + Salicin [extracellular space] -> Pyruvate [cytosol] + Salicin 6-phosphate [cytosol]
   Genes: SA009_RS12505 and unknown genes
   MetaNetX MNXR55898

147. D sorbitol transport via PEPPyr PTS
   Phosphoenolpyruvate [cytosol] + D-glucitol [extracellular space] -> Pyruvate [cytosol] + D-Sorbitol 6-phosphate [cytosol]
   Genes: unknown gene and SA009_RS12505 and unknown genes
   MetaNetX MNXR4785

148. L-serine reversible transport via proton symport
   H+ [extracellular space] + L-serine [extracellular space] <-> H+ [cytosol] + L-serine [cytosol]
   Genes: SA009_RS04095 or SA009_RS13050
   MetaNetX MNXR104352

149. Siroheme transport via ABC system
   ATP [cytosol] + H2O [cytosol] + Siroheme [extracellular space] -> ADP [cytosol] + H+ [cytosol] + phosphate [cytosol] + Siroheme [cytosol]

150. sulfate transport in via proton symport
   H+ [extracellular space] + sulfate [extracellular space] <-> H+ [cytosol] + sulfate [cytosol]
   MetaNetX MNXR4870

151. spermidine transport via ABC system, EC 3.6.3.31
   ATP [cytosol] + H2O [cytosol] + Spermidine [extracellular space] -> ADP [cytosol] + H+ [cytosol] + phosphate [cytosol] + Spermidine [cytosol]
   Genes: SA009_RS02565 and unknown gene and SA009_RS02555 and SA009_RS02570 and unknown gene and SA009_RS02560 and unknown gene
   MetaNetX MNXR29075

152. succinate transport via proton symport
   H+ [extracellular space] + Succinate [extracellular space] <-> H+ [cytosol] + Succinate [cytosol]
   MetaNetX MNXR4949

153. sucrose transport via PEP:Pyr PTS, EC 2.7.1.69
   Phosphoenolpyruvate [cytosol] + Sucrose [extracellular space] -> Pyruvate [cytosol] + Sucrose 6-phosphate [cytosol]
   Genes: SA009_RS13400 and SA009_RS13400 and SA009_RS12505 and unknown gene
   MetaNetX MNXR4963

154. Thymidine Transport in via Proton Symport Reversible
   H+ [extracellular space] + Thymidine [extracellular space] <-> H+ [cytosol] + Thymidine [cytosol]
   Genes: SA009_RS05295
   MetaNetX MNXR5042

155. Thymidine Transport in via Sodium Symport
   Sodium [extracellular space] + Thymidine [extracellular space] -> Sodium [cytosol] + Thymidine [cytosol]
   Genes: SA009_RS11365
   MetaNetX MNXR104819

156. thiamine transport via ABC system
   ATP [cytosol] + H2O [cytosol] + Thiamin [extracellular space] -> ADP [cytosol] + H+ [cytosol] + phosphate [cytosol] + Thiamin [cytosol]
   MetaNetX MNXR5051

157. Thiamine Transprot (Passive - Red Blood Cell)
   Thiamin [extracellular space] <-> Thiamin [cytosol]
   MetaNetX MNXR104831

158. Trimethylamine N-oxide transport via proton symport, reversible
   H+ [extracellular space] + Trimethylamine N-oxide [extracellular space] <-> H+ [cytosol] + Trimethylamine N-oxide [cytosol]

159. Trimethylamine transport via proton symport, reversible
   H+ [extracellular space] + trimethylamine [extracellular space] <-> H+ [cytosol] + trimethylamine [cytosol]

160. trehalose transport via PEP:Pyr PTS, EC 2.7.1.69
   Phosphoenolpyruvate [cytosol] + Trehalose [extracellular space] -> Pyruvate [cytosol] + alpha,alpha-Trehalose 6-phosphate [cytosol]
   Genes: unknown genes and SA009_RS12505 and unknown gene
   MetaNetX MNXR5126

161. uracil transport in via proton symport
   H+ [extracellular space] + uracil [extracellular space] -> H+ [cytosol] + uracil [cytosol]
   Genes: SA009_RS10180

162. Urea Transport via Facilitate Diffusion
   Urea [extracellular space] <-> Urea [cytosol]
   Genes: SA009_RS01120
   MetaNetX MNXR105156

163. Uridine Transport in via Proton Symport Reversible
   H+ [extracellular space] + Uridine [extracellular space] <-> H+ [cytosol] + Uridine [cytosol]
   Genes: SA009_RS05295
   MetaNetX MNXR5310

164. Uridine Transport in via Sodium Symport
   Sodium [extracellular space] + Uridine [extracellular space] -> Sodium [cytosol] + Uridine [cytosol]
   Genes: SA009_RS11365
   MetaNetX MNXR105167

165. L-valine reversible transport via proton symport
   H+ [extracellular space] + L-valine [extracellular space] <-> H+ [cytosol] + L-valine [cytosol]
   Genes: SA009_RS11325 or SA009_RS03735 or SA009_RS01650
   MetaNetX MNXR5323

166. L-Valine Transport in via Sodium Symport
   Sodium [extracellular space] + L-valine [extracellular space] -> Sodium [cytosol] + L-valine [cytosol]
   Genes: 546343.3.2703_27.peg or 546343.3.325_27.peg
   MetaNetX MNXR105189

167. xanthine transport in via proton symport
   H+ [extracellular space] + Xanthine [extracellular space] -> H+ [cytosol] + Xanthine [cytosol]
   Genes: 546343.3.1400.peg

168. zinc transport via ABC system, EC 3.6.3.5
   ATP [cytosol] + H2O [cytosol] + Zinc [extracellular space] -> ADP [cytosol] + H+ [cytosol] + phosphate [cytosol] + Zinc [cytosol]
   Genes: SA009_RS00145 and unknown gene and SA009_RS00150
   MetaNetX MNXR5385

169. Major Facilitator (Mfs) Tcdb:2.A.18.6.3
   L-glutamate [extracellular space] + Sodium [extracellular space] -> L-glutamate [cytosol] + Sodium [cytosol]
   Genes: SA009_RS06505

170. Free Diffusion
   formaldehyde [extracellular space] <-> formaldehyde [cytosol]
   MetaNetX MNXR99238

171. Major Facilitator(MFS) TCDB:2.A.1.14.6
   Chloride [extracellular space] <-> Chloride [cytosol]
   MetaNetX MNXR1218

172. 7-Aminoclonazepam transport, reversible, hypothetical reaction
   7-Aminoclonazepam [extracellular space] <-> 7-Aminoclonazepam [cytosol]

173. 7-Amino Nitrozepam transport, reversible, hypothetical reaction
   7-Amino Nitrozepam [extracellular space] <-> 7-Amino Nitrozepam [cytosol]

174. Chloramphenicol transport, reversible, hypothetical reaction
   Chloramphenicol [extracellular space] <-> Chloramphenicol [cytosol]

175. Clonazepam transport, reversible, hypothetical reaction
   Clonazepam [extracellular space] <-> Clonazepam [cytosol]

176. Nitrosochloramphenicol transport, reversible, hypothetical reaction
   Nitrosochloramphenicol [extracellular space] <-> Nitrosochloramphenicol [cytosol]

177. Nitrazepam transport, reversible, hypothetical reaction
   Nitrazepam, Benzalin, Neozepam [extracellular space] <-> Nitrazepam, Benzalin, Neozepam [cytosol]

178. Adenosylcobalamin transport via ABC system
   Adenosylcobalamin [extracellular space] + ATP [cytosol] + H2O [cytosol] -> Adenosylcobalamin [cytosol] + ADP [cytosol] + H+ [cytosol] + phosphate [cytosol]
   Genes: 546343.3.2666_55.peg or 546343.3.842_55.peg
   MetaNetX MNXR79875

179. Release of B12 by SIMPle Diffusion
   Adenosylcobalamin [cytosol] -> Adenosylcobalamin [extracellular space]

180. Cob(1)alamin transport via ABC system, EC 3.6.3.33
   ATP [cytosol] + Cob(I)alamin [extracellular space] + H2O [cytosol] -> ADP [cytosol] + Cob(I)alamin [cytosol] + H+ [cytosol] + phosphate [cytosol]
   MetaNetX MNXR81871

181. Cobalamin secretion
   Cob(I)alamin [cytosol] -> Cob(I)alamin [extracellular space]

182. Copper transport via ABC system, EC 3.6.3.4
   ATP [cytosol] + Cu2+ [extracellular space] + H2O [cytosol] -> ADP [cytosol] + Cu2+ [cytosol] + H+ [cytosol] + phosphate [cytosol]
   Genes: SA009_RS07330
   MetaNetX MNXR19990

183. Copper export via ATPase, EC 3.6.3, 3.6.3.4
   ATP [cytosol] + Cu2+ [cytosol] + H2O [cytosol] -> ADP [cytosol] + Cu2+ [extracellular space] + H+ [cytosol] + phosphate [cytosol]
   Genes: SA009_RS07330
   MetaNetX MNXR19990

184. H+/K+ Gastric/Non-Gastric P-ATPase And ABC ATPase, EC 3.6.3.10, 3.6.3.12
   ATP [cytosol] + H2O [cytosol] + potassium [extracellular space] -> ADP [cytosol] + H+ [extracellular space] + potassium [cytosol] + phosphate [cytosol]
   Genes: SA009_RS08170 or SA009_RS08175 or SA009_RS08165
   MetaNetX MNXR100657

185. potassium transport via uniport reversible (facilitated diffusion)
   potassium [extracellular space] <-> potassium [cytosol]
   MetaNetX MNXR3189

186. potassium proton antiporter irreversible
   H+ [extracellular space] + potassium [cytosol] -> H+ [cytosol] + potassium [extracellular space]
   Genes: SA009_RS12525

187. ammonium transport out via K+ antiport
   potassium [cytosol] + Ammonium [extracellular space] -> potassium [extracellular space] + Ammonium [cytosol]
   Genes: SA009_RS01400
   MetaNetX MNXR83450

188. magnesium transport via ABC system, EC 3.6.3.2
   ATP [cytosol] + H2O [cytosol] + magnesium [extracellular space] -> ADP [cytosol] + H+ [cytosol] + magnesium [cytosol] + phosphate [cytosol]
   MetaNetX MNXR3513

189. magnesium transport in/out via permease (no H+)
   magnesium [cytosol] <-> magnesium [extracellular space]
   Genes: SA009_RS13395 or SA009_RS06515
   MetaNetX MNXR3516

190. D-ribose transport out via ABC system
   ATP [cytosol] + H2O [cytosol] + D-ribose [cytosol] -> ADP [cytosol] + H+ [cytosol] + phosphate [cytosol] + D-ribose [extracellular space]
   Genes: unknown genes and SA009_RS05865 and unknown gene
   MetaNetX MNXR69860

191. D-ribose transport via ABC system, EC 3.6.3.17
   ATP [cytosol] + H2O [cytosol] + D-ribose [extracellular space] -> ADP [cytosol] + H+ [cytosol] + phosphate [cytosol] + D-ribose [cytosol]
   Genes: (unknown gene and SA009_RS05865 and unknown genes or SA009_RS05870
   MetaNetX MNXR69860

Subsystem: Transport, extracellular